Platelet glycoprotein 4 (gene CD36, UniProt P16671, HMDBP02136, locus 7q11.2); also called CD36 antigen, FAT, Fatty acid translocase, GPIIIB, GPIV, Glycoprotein IIIb, Leukocyte differentiation antigen CD36, PAS IV, PAS-4 protein, Platelet collagen receptor, Platelet glycoprotein IV, Thrombospondin receptor (part 35 of 36)

Organism: Homo sapiens

Associated metabolites:
TG(18:4(6Z,9Z,12Z,15Z)/18:3(9Z,12Z,15Z)/18:4(6Z,9Z,12Z,15Z)) (PMID 22753953); TG(18:4(6Z,9Z,12Z,15Z)/18:3(9Z,12Z,15Z)/20:4(8Z,11Z,14Z,17Z)) (PMID 22753953); TG(18:4(6Z,9Z,12Z,15Z)/18:3(9Z,12Z,15Z)/20:5(5Z,8Z,11Z,14Z,17Z)) (PMID 22753953); TG(18:4(6Z,9Z,12Z,15Z)/18:3(9Z,12Z,15Z)/22:5(7Z,10Z,13Z,16Z,19Z)) (PMID 22753953); TG(18:4(6Z,9Z,12Z,15Z)/18:3(9Z,12Z,15Z)/22:6(4Z,7Z,10Z,13Z,16Z,19Z)) (PMID 22753953); TG(18:4(6Z,9Z,12Z,15Z)/18:3(9Z,12Z,15Z)/O-18:0) (PMID 22753953); TG(18:4(6Z,9Z,12Z,15Z)/18:4(6Z,9Z,12Z,15Z)/18:4(6Z,9Z,12Z,15Z)) (PMID 22753953); TG(18:4(6Z,9Z,12Z,15Z)/18:4(6Z,9Z,12Z,15Z)/20:4(8Z,11Z,14Z,17Z)) (PMID 22753953); TG(18:4(6Z,9Z,12Z,15Z)/18:4(6Z,9Z,12Z,15Z)/20:5(5Z,8Z,11Z,14Z,17Z)) (PMID 22753953); TG(18:4(6Z,9Z,12Z,15Z)/18:4(6Z,9Z,12Z,15Z)/22:5(7Z,10Z,13Z,16Z,19Z)) (PMID 22753953); TG(18:4(6Z,9Z,12Z,15Z)/18:4(6Z,9Z,12Z,15Z)/22:6(4Z,7Z,10Z,13Z,16Z,19Z)) (PMID 22753953); TG(18:4(6Z,9Z,12Z,15Z)/18:4(6Z,9Z,12Z,15Z)/O-18:0) (PMID 22753953); TG(18:4(6Z,9Z,12Z,15Z)/20:4(8Z,11Z,14Z,17Z)/18:4(6Z,9Z,12Z,15Z)) (PMID 22753953); TG(18:4(6Z,9Z,12Z,15Z)/20:4(8Z,11Z,14Z,17Z)/20:4(8Z,11Z,14Z,17Z)) (PMID 22753953); TG(18:4(6Z,9Z,12Z,15Z)/20:4(8Z,11Z,14Z,17Z)/20:5(5Z,8Z,11Z,14Z,17Z)) (PMID 22753953); TG(18:4(6Z,9Z,12Z,15Z)/20:4(8Z,11Z,14Z,17Z)/22:5(7Z,10Z,13Z,16Z,19Z)) (PMID 22753953); TG(18:4(6Z,9Z,12Z,15Z)/20:4(8Z,11Z,14Z,17Z)/22:6(4Z,7Z,10Z,13Z,16Z,19Z)) (PMID 22753953); TG(18:4(6Z,9Z,12Z,15Z)/20:4(8Z,11Z,14Z,17Z)/O-18:0) (PMID 22753953); TG(18:4(6Z,9Z,12Z,15Z)/20:5(5Z,8Z,11Z,14Z,17Z)/18:4(6Z,9Z,12Z,15Z)) (PMID 22753953); TG(18:4(6Z,9Z,12Z,15Z)/20:5(5Z,8Z,11Z,14Z,17Z)/20:4(8Z,11Z,14Z,17Z)) (PMID 22753953); TG(18:4(6Z,9Z,12Z,15Z)/20:5(5Z,8Z,11Z,14Z,17Z)/20:5(5Z,8Z,11Z,14Z,17Z)) (PMID 22753953); TG(18:4(6Z,9Z,12Z,15Z)/20:5(5Z,8Z,11Z,14Z,17Z)/22:5(7Z,10Z,13Z,16Z,19Z)) (PMID 22753953); TG(18:4(6Z,9Z,12Z,15Z)/20:5(5Z,8Z,11Z,14Z,17Z)/22:6(4Z,7Z,10Z,13Z,16Z,19Z)) (PMID 22753953); TG(18:4(6Z,9Z,12Z,15Z)/20:5(5Z,8Z,11Z,14Z,17Z)/O-18:0) (PMID 22753953); TG(18:4(6Z,9Z,12Z,15Z)/22:5(7Z,10Z,13Z,16Z,19Z)/18:4(6Z,9Z,12Z,15Z)) (PMID 22753953); TG(18:4(6Z,9Z,12Z,15Z)/22:5(7Z,10Z,13Z,16Z,19Z)/20:4(8Z,11Z,14Z,17Z)) (PMID 22753953); TG(18:4(6Z,9Z,12Z,15Z)/22:5(7Z,10Z,13Z,16Z,19Z)/20:5(5Z,8Z,11Z,14Z,17Z)) (PMID 22753953); TG(18:4(6Z,9Z,12Z,15Z)/22:5(7Z,10Z,13Z,16Z,19Z)/22:5(7Z,10Z,13Z,16Z,19Z)) (PMID 22753953); TG(18:4(6Z,9Z,12Z,15Z)/22:5(7Z,10Z,13Z,16Z,19Z)/22:6(4Z,7Z,10Z,13Z,16Z,19Z)) (PMID 22753953); TG(18:4(6Z,9Z,12Z,15Z)/22:5(7Z,10Z,13Z,16Z,19Z)/O-18:0) (PMID 22753953); TG(18:4(6Z,9Z,12Z,15Z)/22:6(4Z,7Z,10Z,13Z,16Z,19Z)/18:4(6Z,9Z,12Z,15Z)) (PMID 22753953); TG(18:4(6Z,9Z,12Z,15Z)/22:6(4Z,7Z,10Z,13Z,16Z,19Z)/20:4(8Z,11Z,14Z,17Z)) (PMID 22753953); TG(18:4(6Z,9Z,12Z,15Z)/22:6(4Z,7Z,10Z,13Z,16Z,19Z)/20:5(5Z,8Z,11Z,14Z,17Z)) (PMID 22753953); TG(18:4(6Z,9Z,12Z,15Z)/22:6(4Z,7Z,10Z,13Z,16Z,19Z)/22:5(7Z,10Z,13Z,16Z,19Z)) (PMID 22753953); TG(18:4(6Z,9Z,12Z,15Z)/22:6(4Z,7Z,10Z,13Z,16Z,19Z)/22:6(4Z,7Z,10Z,13Z,16Z,19Z)) (PMID 22753953); TG(18:4(6Z,9Z,12Z,15Z)/22:6(4Z,7Z,10Z,13Z,16Z,19Z)/O-18:0) (PMID 22753953); TG(18:4(6Z,9Z,12Z,15Z)/O-18:0/18:4(6Z,9Z,12Z,15Z)) (PMID 22753953); TG(18:4(6Z,9Z,12Z,15Z)/O-18:0/20:4(8Z,11Z,14Z,17Z)) (PMID 22753953); TG(18:4(6Z,9Z,12Z,15Z)/O-18:0/20:5(5Z,8Z,11Z,14Z,17Z)) (PMID 22753953); TG(18:4(6Z,9Z,12Z,15Z)/O-18:0/22:5(7Z,10Z,13Z,16Z,19Z)) (PMID 22753953); TG(18:4(6Z,9Z,12Z,15Z)/O-18:0/22:6(4Z,7Z,10Z,13Z,16Z,19Z)) (PMID 22753953); TG(20:4(8Z,11Z,14Z,17Z)/14:0/20:4(8Z,11Z,14Z,17Z)) (PMID 22753953); TG(20:4(8Z,11Z,14Z,17Z)/14:0/20:5(5Z,8Z,11Z,14Z,17Z)) (PMID 22753953); TG(20:4(8Z,11Z,14Z,17Z)/14:0/22:5(7Z,10Z,13Z,16Z,19Z)) (PMID 22753953); TG(20:4(8Z,11Z,14Z,17Z)/14:0/22:6(4Z,7Z,10Z,13Z,16Z,19Z)) (PMID 22753953); TG(20:4(8Z,11Z,14Z,17Z)/14:0/O-18:0) (PMID 22753953); TG(20:4(8Z,11Z,14Z,17Z)/15:0/20:4(8Z,11Z,14Z,17Z)) (PMID 22753953); TG(20:4(8Z,11Z,14Z,17Z)/15:0/20:5(5Z,8Z,11Z,14Z,17Z)) (PMID 22753953); TG(20:4(8Z,11Z,14Z,17Z)/15:0/22:5(7Z,10Z,13Z,16Z,19Z)) (PMID 22753953); TG(20:4(8Z,11Z,14Z,17Z)/15:0/22:6(4Z,7Z,10Z,13Z,16Z,19Z)) (PMID 22753953); TG(20:4(8Z,11Z,14Z,17Z)/15:0/O-18:0) (PMID 22753953); TG(20:4(8Z,11Z,14Z,17Z)/16:0/20:4(8Z,11Z,14Z,17Z)) (PMID 22753953); TG(20:4(8Z,11Z,14Z,17Z)/16:0/20:5(5Z,8Z,11Z,14Z,17Z)) (PMID 22753953); TG(20:4(8Z,11Z,14Z,17Z)/16:0/22:5(7Z,10Z,13Z,16Z,19Z)) (PMID 22753953); TG(20:4(8Z,11Z,14Z,17Z)/16:0/22:6(4Z,7Z,10Z,13Z,16Z,19Z)) (PMID 22753953); TG(20:4(8Z,11Z,14Z,17Z)/16:0/O-18:0) (PMID 22753953); TG(20:4(8Z,11Z,14Z,17Z)/18:0/20:4(8Z,11Z,14Z,17Z)) (PMID 22753953); TG(20:4(8Z,11Z,14Z,17Z)/18:0/20:5(5Z,8Z,11Z,14Z,17Z)) (PMID 22753953); TG(20:4(8Z,11Z,14Z,17Z)/18:0/22:5(7Z,10Z,13Z,16Z,19Z)) (PMID 22753953); TG(20:4(8Z,11Z,14Z,17Z)/18:0/22:6(4Z,7Z,10Z,13Z,16Z,19Z)) (PMID 22753953); TG(20:4(8Z,11Z,14Z,17Z)/18:0/O-18:0) (PMID 22753953); TG(20:4(8Z,11Z,14Z,17Z)/20:0/20:4(8Z,11Z,14Z,17Z)) (PMID 22753953); TG(20:4(8Z,11Z,14Z,17Z)/20:0/20:5(5Z,8Z,11Z,14Z,17Z)) (PMID 22753953); TG(20:4(8Z,11Z,14Z,17Z)/20:0/22:5(7Z,10Z,13Z,16Z,19Z)) (PMID 22753953); TG(20:4(8Z,11Z,14Z,17Z)/20:0/22:6(4Z,7Z,10Z,13Z,16Z,19Z)) (PMID 22753953); TG(20:4(8Z,11Z,14Z,17Z)/20:0/O-18:0) (PMID 22753953); TG(20:4(8Z,11Z,14Z,17Z)/22:0/20:4(8Z,11Z,14Z,17Z)) (PMID 22753953); TG(20:4(8Z,11Z,14Z,17Z)/22:0/20:5(5Z,8Z,11Z,14Z,17Z)) (PMID 22753953); TG(20:4(8Z,11Z,14Z,17Z)/22:0/22:5(7Z,10Z,13Z,16Z,19Z)) (PMID 22753953); TG(20:4(8Z,11Z,14Z,17Z)/22:0/22:6(4Z,7Z,10Z,13Z,16Z,19Z)) (PMID 22753953); TG(20:4(8Z,11Z,14Z,17Z)/22:0/O-18:0) (PMID 22753953); TG(20:4(8Z,11Z,14Z,17Z)/24:0/20:4(8Z,11Z,14Z,17Z)) (PMID 22753953); TG(20:4(8Z,11Z,14Z,17Z)/24:0/20:5(5Z,8Z,11Z,14Z,17Z)) (PMID 22753953); TG(20:4(8Z,11Z,14Z,17Z)/24:0/22:5(7Z,10Z,13Z,16Z,19Z)) (PMID 22753953); TG(20:4(8Z,11Z,14Z,17Z)/24:0/22:6(4Z,7Z,10Z,13Z,16Z,19Z)) (PMID 22753953); TG(20:4(8Z,11Z,14Z,17Z)/24:0/O-18:0) (PMID 22753953); TG(20:4(8Z,11Z,14Z,17Z)/14:1(9Z)/20:4(8Z,11Z,14Z,17Z)) (PMID 22753953); TG(20:4(8Z,11Z,14Z,17Z)/14:1(9Z)/20:5(5Z,8Z,11Z,14Z,17Z)) (PMID 22753953); TG(20:4(8Z,11Z,14Z,17Z)/14:1(9Z)/22:5(7Z,10Z,13Z,16Z,19Z)) (PMID 22753953); TG(20:4(8Z,11Z,14Z,17Z)/14:1(9Z)/22:6(4Z,7Z,10Z,13Z,16Z,19Z)) (PMID 22753953); TG(20:4(8Z,11Z,14Z,17Z)/14:1(9Z)/O-18:0) (PMID 22753953); TG(20:4(8Z,11Z,14Z,17Z)/16:1(9Z)/20:4(8Z,11Z,14Z,17Z)) (PMID 22753953); TG(20:4(8Z,11Z,14Z,17Z)/16:1(9Z)/20:5(5Z,8Z,11Z,14Z,17Z)) (PMID 22753953); TG(20:4(8Z,11Z,14Z,17Z)/16:1(9Z)/22:5(7Z,10Z,13Z,16Z,19Z)) (PMID 22753953); TG(20:4(8Z,11Z,14Z,17Z)/16:1(9Z)/22:6(4Z,7Z,10Z,13Z,16Z,19Z)) (PMID 22753953); TG(20:4(8Z,11Z,14Z,17Z)/16:1(9Z)/O-18:0) (PMID 22753953); TG(20:4(8Z,11Z,14Z,17Z)/18:1(11Z)/20:4(8Z,11Z,14Z,17Z)) (PMID 22753953); TG(20:4(8Z,11Z,14Z,17Z)/18:1(11Z)/20:5(5Z,8Z,11Z,14Z,17Z)) (PMID 22753953); TG(20:4(8Z,11Z,14Z,17Z)/18:1(11Z)/22:5(7Z,10Z,13Z,16Z,19Z)) (PMID 22753953); TG(20:4(8Z,11Z,14Z,17Z)/18:1(11Z)/22:6(4Z,7Z,10Z,13Z,16Z,19Z)) (PMID 22753953); TG(20:4(8Z,11Z,14Z,17Z)/18:1(11Z)/O-18:0) (PMID 22753953); TG(20:4(8Z,11Z,14Z,17Z)/18:1(9Z)/20:4(8Z,11Z,14Z,17Z)) (PMID 22753953); TG(20:4(8Z,11Z,14Z,17Z)/18:1(9Z)/20:5(5Z,8Z,11Z,14Z,17Z)) (PMID 22753953); TG(20:4(8Z,11Z,14Z,17Z)/18:1(9Z)/22:5(7Z,10Z,13Z,16Z,19Z)) (PMID 22753953); TG(20:4(8Z,11Z,14Z,17Z)/18:1(9Z)/22:6(4Z,7Z,10Z,13Z,16Z,19Z)) (PMID 22753953); TG(20:4(8Z,11Z,14Z,17Z)/18:1(9Z)/O-18:0) (PMID 22753953); TG(20:4(8Z,11Z,14Z,17Z)/20:1(11Z)/20:4(8Z,11Z,14Z,17Z)) (PMID 22753953); TG(20:4(8Z,11Z,14Z,17Z)/20:1(11Z)/20:5(5Z,8Z,11Z,14Z,17Z)) (PMID 22753953); TG(20:4(8Z,11Z,14Z,17Z)/20:1(11Z)/22:5(7Z,10Z,13Z,16Z,19Z)) (PMID 22753953); TG(20:4(8Z,11Z,14Z,17Z)/20:1(11Z)/22:6(4Z,7Z,10Z,13Z,16Z,19Z)) (PMID 22753953); TG(20:4(8Z,11Z,14Z,17Z)/20:1(11Z)/O-18:0) (PMID 22753953); TG(20:4(8Z,11Z,14Z,17Z)/20:3(5Z,8Z,11Z)/20:4(8Z,11Z,14Z,17Z)) (PMID 22753953); TG(20:4(8Z,11Z,14Z,17Z)/20:3(5Z,8Z,11Z)/20:5(5Z,8Z,11Z,14Z,17Z)) (PMID 22753953); TG(20:4(8Z,11Z,14Z,17Z)/20:3(5Z,8Z,11Z)/22:5(7Z,10Z,13Z,16Z,19Z)) (PMID 22753953); TG(20:4(8Z,11Z,14Z,17Z)/20:3(5Z,8Z,11Z)/22:6(4Z,7Z,10Z,13Z,16Z,19Z)) (PMID 22753953); TG(20:4(8Z,11Z,14Z,17Z)/20:3(5Z,8Z,11Z)/O-18:0) (PMID 22753953); TG(20:4(8Z,11Z,14Z,17Z)/22:1(13Z)/20:4(8Z,11Z,14Z,17Z)) (PMID 22753953); TG(20:4(8Z,11Z,14Z,17Z)/22:1(13Z)/20:5(5Z,8Z,11Z,14Z,17Z)) (PMID 22753953); TG(20:4(8Z,11Z,14Z,17Z)/22:1(13Z)/22:5(7Z,10Z,13Z,16Z,19Z)) (PMID 22753953); TG(20:4(8Z,11Z,14Z,17Z)/22:1(13Z)/22:6(4Z,7Z,10Z,13Z,16Z,19Z)) (PMID 22753953); TG(20:4(8Z,11Z,14Z,17Z)/22:1(13Z)/O-18:0) (PMID 22753953); TG(20:4(8Z,11Z,14Z,17Z)/24:1(15Z)/20:4(8Z,11Z,14Z,17Z)) (PMID 22753953); TG(20:4(8Z,11Z,14Z,17Z)/24:1(15Z)/20:5(5Z,8Z,11Z,14Z,17Z)) (PMID 22753953); TG(20:4(8Z,11Z,14Z,17Z)/24:1(15Z)/22:5(7Z,10Z,13Z,16Z,19Z)) (PMID 22753953); TG(20:4(8Z,11Z,14Z,17Z)/24:1(15Z)/22:6(4Z,7Z,10Z,13Z,16Z,19Z)) (PMID 22753953); TG(20:4(8Z,11Z,14Z,17Z)/24:1(15Z)/O-18:0) (PMID 22753953); TG(20:4(8Z,11Z,14Z,17Z)/18:2(9Z,12Z)/20:4(8Z,11Z,14Z,17Z)) (PMID 22753953); TG(20:4(8Z,11Z,14Z,17Z)/18:2(9Z,12Z)/20:5(5Z,8Z,11Z,14Z,17Z)) (PMID 22753953); TG(20:4(8Z,11Z,14Z,17Z)/18:2(9Z,12Z)/22:5(7Z,10Z,13Z,16Z,19Z)) (PMID 22753953); TG(20:4(8Z,11Z,14Z,17Z)/18:2(9Z,12Z)/22:6(4Z,7Z,10Z,13Z,16Z,19Z)) (PMID 22753953); TG(20:4(8Z,11Z,14Z,17Z)/18:2(9Z,12Z)/O-18:0) (PMID 22753953); TG(20:4(8Z,11Z,14Z,17Z)/18:3(6Z,9Z,12Z)/20:4(8Z,11Z,14Z,17Z)) (PMID 22753953); TG(20:4(8Z,11Z,14Z,17Z)/18:3(6Z,9Z,12Z)/20:5(5Z,8Z,11Z,14Z,17Z)) (PMID 22753953); TG(20:4(8Z,11Z,14Z,17Z)/18:3(6Z,9Z,12Z)/22:5(7Z,10Z,13Z,16Z,19Z)) (PMID 22753953); TG(20:4(8Z,11Z,14Z,17Z)/18:3(6Z,9Z,12Z)/22:6(4Z,7Z,10Z,13Z,16Z,19Z)) (PMID 22753953); TG(20:4(8Z,11Z,14Z,17Z)/18:3(6Z,9Z,12Z)/O-18:0) (PMID 22753953); TG(20:4(8Z,11Z,14Z,17Z)/20:2n6/20:4(8Z,11Z,14Z,17Z)) (PMID 22753953); TG(20:4(8Z,11Z,14Z,17Z)/20:2n6/20:5(5Z,8Z,11Z,14Z,17Z)) (PMID 22753953); TG(20:4(8Z,11Z,14Z,17Z)/20:2n6/22:5(7Z,10Z,13Z,16Z,19Z)) (PMID 22753953); TG(20:4(8Z,11Z,14Z,17Z)/20:2n6/22:6(4Z,7Z,10Z,13Z,16Z,19Z)) (PMID 22753953); TG(20:4(8Z,11Z,14Z,17Z)/20:2n6/O-18:0) (PMID 22753953); TG(20:4(8Z,11Z,14Z,17Z)/20:3n6/20:4(8Z,11Z,14Z,17Z)) (PMID 22753953); TG(20:4(8Z,11Z,14Z,17Z)/20:3n6/20:5(5Z,8Z,11Z,14Z,17Z)) (PMID 22753953); TG(20:4(8Z,11Z,14Z,17Z)/20:3n6/22:5(7Z,10Z,13Z,16Z,19Z)) (PMID 22753953); TG(20:4(8Z,11Z,14Z,17Z)/20:3n6/22:6(4Z,7Z,10Z,13Z,16Z,19Z)) (PMID 22753953); TG(20:4(8Z,11Z,14Z,17Z)/20:3n6/O-18:0) (PMID 22753953); TG(20:4(8Z,11Z,14Z,17Z)/20:4(5Z,8Z,11Z,14Z)/20:4(8Z,11Z,14Z,17Z)) (PMID 22753953); TG(20:4(8Z,11Z,14Z,17Z)/20:4(5Z,8Z,11Z,14Z)/20:5(5Z,8Z,11Z,14Z,17Z)) (PMID 22753953); TG(20:4(8Z,11Z,14Z,17Z)/20:4(5Z,8Z,11Z,14Z)/22:5(7Z,10Z,13Z,16Z,19Z)) (PMID 22753953); TG(20:4(8Z,11Z,14Z,17Z)/20:4(5Z,8Z,11Z,14Z)/22:6(4Z,7Z,10Z,13Z,16Z,19Z)) (PMID 22753953); TG(20:4(8Z,11Z,14Z,17Z)/20:4(5Z,8Z,11Z,14Z)/O-18:0) (PMID 22753953); TG(20:4(8Z,11Z,14Z,17Z)/22:2(13Z,16Z)/20:4(8Z,11Z,14Z,17Z)) (PMID 22753953); TG(20:4(8Z,11Z,14Z,17Z)/22:2(13Z,16Z)/20:5(5Z,8Z,11Z,14Z,17Z)) (PMID 22753953); TG(20:4(8Z,11Z,14Z,17Z)/22:2(13Z,16Z)/22:5(7Z,10Z,13Z,16Z,19Z)) (PMID 22753953); TG(20:4(8Z,11Z,14Z,17Z)/22:2(13Z,16Z)/22:6(4Z,7Z,10Z,13Z,16Z,19Z)) (PMID 22753953); TG(20:4(8Z,11Z,14Z,17Z)/22:2(13Z,16Z)/O-18:0) (PMID 22753953); TG(20:4(8Z,11Z,14Z,17Z)/22:4(7Z,10Z,13Z,16Z)/20:4(8Z,11Z,14Z,17Z)) (PMID 22753953); TG(20:4(8Z,11Z,14Z,17Z)/22:4(7Z,10Z,13Z,16Z)/20:5(5Z,8Z,11Z,14Z,17Z)) (PMID 22753953); TG(20:4(8Z,11Z,14Z,17Z)/22:4(7Z,10Z,13Z,16Z)/22:5(7Z,10Z,13Z,16Z,19Z)) (PMID 22753953); TG(20:4(8Z,11Z,14Z,17Z)/22:4(7Z,10Z,13Z,16Z)/22:6(4Z,7Z,10Z,13Z,16Z,19Z)) (PMID 22753953); TG(20:4(8Z,11Z,14Z,17Z)/22:4(7Z,10Z,13Z,16Z)/O-18:0) (PMID 22753953); TG(20:4(8Z,11Z,14Z,17Z)/22:5(4Z,7Z,10Z,13Z,16Z)/20:4(8Z,11Z,14Z,17Z)) (PMID 22753953); TG(20:4(8Z,11Z,14Z,17Z)/22:5(4Z,7Z,10Z,13Z,16Z)/20:5(5Z,8Z,11Z,14Z,17Z)) (PMID 22753953); TG(20:4(8Z,11Z,14Z,17Z)/22:5(4Z,7Z,10Z,13Z,16Z)/22:5(7Z,10Z,13Z,16Z,19Z)) (PMID 22753953); TG(20:4(8Z,11Z,14Z,17Z)/22:5(4Z,7Z,10Z,13Z,16Z)/22:6(4Z,7Z,10Z,13Z,16Z,19Z)) (PMID 22753953); TG(20:4(8Z,11Z,14Z,17Z)/22:5(4Z,7Z,10Z,13Z,16Z)/O-18:0) (PMID 22753953); TG(20:4(8Z,11Z,14Z,17Z)/18:3(9Z,12Z,15Z)/20:4(8Z,11Z,14Z,17Z)) (PMID 22753953); TG(20:4(8Z,11Z,14Z,17Z)/18:3(9Z,12Z,15Z)/20:5(5Z,8Z,11Z,14Z,17Z)) (PMID 22753953); TG(20:4(8Z,11Z,14Z,17Z)/18:3(9Z,12Z,15Z)/22:5(7Z,10Z,13Z,16Z,19Z)) (PMID 22753953); TG(20:4(8Z,11Z,14Z,17Z)/18:3(9Z,12Z,15Z)/22:6(4Z,7Z,10Z,13Z,16Z,19Z)) (PMID 22753953); TG(20:4(8Z,11Z,14Z,17Z)/18:3(9Z,12Z,15Z)/O-18:0) (PMID 22753953); TG(20:4(8Z,11Z,14Z,17Z)/18:4(6Z,9Z,12Z,15Z)/20:4(8Z,11Z,14Z,17Z)) (PMID 22753953); TG(20:4(8Z,11Z,14Z,17Z)/18:4(6Z,9Z,12Z,15Z)/20:5(5Z,8Z,11Z,14Z,17Z)) (PMID 22753953); TG(20:4(8Z,11Z,14Z,17Z)/18:4(6Z,9Z,12Z,15Z)/22:5(7Z,10Z,13Z,16Z,19Z)) (PMID 22753953); TG(20:4(8Z,11Z,14Z,17Z)/18:4(6Z,9Z,12Z,15Z)/22:6(4Z,7Z,10Z,13Z,16Z,19Z)) (PMID 22753953); TG(20:4(8Z,11Z,14Z,17Z)/18:4(6Z,9Z,12Z,15Z)/O-18:0) (PMID 22753953); TG(20:4(8Z,11Z,14Z,17Z)/20:4(8Z,11Z,14Z,17Z)/20:4(8Z,11Z,14Z,17Z)) (PMID 22753953); TG(20:4(8Z,11Z,14Z,17Z)/20:4(8Z,11Z,14Z,17Z)/20:5(5Z,8Z,11Z,14Z,17Z)) (PMID 22753953); TG(20:4(8Z,11Z,14Z,17Z)/20:4(8Z,11Z,14Z,17Z)/22:5(7Z,10Z,13Z,16Z,19Z)) (PMID 22753953); TG(20:4(8Z,11Z,14Z,17Z)/20:4(8Z,11Z,14Z,17Z)/22:6(4Z,7Z,10Z,13Z,16Z,19Z)) (PMID 22753953); TG(20:4(8Z,11Z,14Z,17Z)/20:4(8Z,11Z,14Z,17Z)/O-18:0) (PMID 22753953); TG(20:4(8Z,11Z,14Z,17Z)/20:5(5Z,8Z,11Z,14Z,17Z)/20:4(8Z,11Z,14Z,17Z)) (PMID 22753953); TG(20:4(8Z,11Z,14Z,17Z)/20:5(5Z,8Z,11Z,14Z,17Z)/20:5(5Z,8Z,11Z,14Z,17Z)) (PMID 22753953); TG(20:4(8Z,11Z,14Z,17Z)/20:5(5Z,8Z,11Z,14Z,17Z)/22:5(7Z,10Z,13Z,16Z,19Z)) (PMID 22753953); TG(20:4(8Z,11Z,14Z,17Z)/20:5(5Z,8Z,11Z,14Z,17Z)/22:6(4Z,7Z,10Z,13Z,16Z,19Z)) (PMID 22753953); TG(20:4(8Z,11Z,14Z,17Z)/20:5(5Z,8Z,11Z,14Z,17Z)/O-18:0) (PMID 22753953); TG(20:4(8Z,11Z,14Z,17Z)/22:5(7Z,10Z,13Z,16Z,19Z)/20:4(8Z,11Z,14Z,17Z)) (PMID 22753953); TG(20:4(8Z,11Z,14Z,17Z)/22:5(7Z,10Z,13Z,16Z,19Z)/20:5(5Z,8Z,11Z,14Z,17Z)) (PMID 22753953); TG(20:4(8Z,11Z,14Z,17Z)/22:5(7Z,10Z,13Z,16Z,19Z)/22:5(7Z,10Z,13Z,16Z,19Z)) (PMID 22753953); TG(20:4(8Z,11Z,14Z,17Z)/22:5(7Z,10Z,13Z,16Z,19Z)/22:6(4Z,7Z,10Z,13Z,16Z,19Z)) (PMID 22753953); TG(20:4(8Z,11Z,14Z,17Z)/22:5(7Z,10Z,13Z,16Z,19Z)/O-18:0) (PMID 22753953); TG(20:4(8Z,11Z,14Z,17Z)/22:6(4Z,7Z,10Z,13Z,16Z,19Z)/20:4(8Z,11Z,14Z,17Z)) (PMID 22753953); TG(20:4(8Z,11Z,14Z,17Z)/22:6(4Z,7Z,10Z,13Z,16Z,19Z)/20:5(5Z,8Z,11Z,14Z,17Z)) (PMID 22753953); TG(20:4(8Z,11Z,14Z,17Z)/22:6(4Z,7Z,10Z,13Z,16Z,19Z)/22:5(7Z,10Z,13Z,16Z,19Z)) (PMID 22753953); TG(20:4(8Z,11Z,14Z,17Z)/22:6(4Z,7Z,10Z,13Z,16Z,19Z)/22:6(4Z,7Z,10Z,13Z,16Z,19Z)) (PMID 22753953); TG(20:4(8Z,11Z,14Z,17Z)/22:6(4Z,7Z,10Z,13Z,16Z,19Z)/O-18:0) (PMID 22753953); TG(20:4(8Z,11Z,14Z,17Z)/O-18:0/20:4(8Z,11Z,14Z,17Z)) (PMID 22753953); TG(20:4(8Z,11Z,14Z,17Z)/O-18:0/20:5(5Z,8Z,11Z,14Z,17Z)) (PMID 22753953); TG(20:4(8Z,11Z,14Z,17Z)/O-18:0/22:5(7Z,10Z,13Z,16Z,19Z)) (PMID 22753953); TG(20:4(8Z,11Z,14Z,17Z)/O-18:0/22:6(4Z,7Z,10Z,13Z,16Z,19Z)) (PMID 22753953); TG(20:5(5Z,8Z,11Z,14Z,17Z)/14:0/20:5(5Z,8Z,11Z,14Z,17Z)) (PMID 22753953); TG(20:5(5Z,8Z,11Z,14Z,17Z)/14:0/22:5(7Z,10Z,13Z,16Z,19Z)) (PMID 22753953); TG(20:5(5Z,8Z,11Z,14Z,17Z)/14:0/22:6(4Z,7Z,10Z,13Z,16Z,19Z)) (PMID 22753953); TG(20:5(5Z,8Z,11Z,14Z,17Z)/14:0/O-18:0) (PMID 22753953); TG(20:5(5Z,8Z,11Z,14Z,17Z)/15:0/20:5(5Z,8Z,11Z,14Z,17Z)) (PMID 22753953); TG(20:5(5Z,8Z,11Z,14Z,17Z)/15:0/22:5(7Z,10Z,13Z,16Z,19Z)) (PMID 22753953); TG(20:5(5Z,8Z,11Z,14Z,17Z)/15:0/22:6(4Z,7Z,10Z,13Z,16Z,19Z)) (PMID 22753953); TG(20:5(5Z,8Z,11Z,14Z,17Z)/15:0/O-18:0) (PMID 22753953); TG(20:5(5Z,8Z,11Z,14Z,17Z)/16:0/20:5(5Z,8Z,11Z,14Z,17Z)) (PMID 22753953); TG(20:5(5Z,8Z,11Z,14Z,17Z)/16:0/22:5(7Z,10Z,13Z,16Z,19Z)) (PMID 22753953); TG(20:5(5Z,8Z,11Z,14Z,17Z)/16:0/22:6(4Z,7Z,10Z,13Z,16Z,19Z)) (PMID 22753953); TG(20:5(5Z,8Z,11Z,14Z,17Z)/16:0/O-18:0) (PMID 22753953); TG(20:5(5Z,8Z,11Z,14Z,17Z)/18:0/20:5(5Z,8Z,11Z,14Z,17Z)) (PMID 22753953); TG(20:5(5Z,8Z,11Z,14Z,17Z)/18:0/22:5(7Z,10Z,13Z,16Z,19Z)) (PMID 22753953); TG(20:5(5Z,8Z,11Z,14Z,17Z)/18:0/22:6(4Z,7Z,10Z,13Z,16Z,19Z)) (PMID 22753953); TG(20:5(5Z,8Z,11Z,14Z,17Z)/18:0/O-18:0) (PMID 22753953); TG(20:5(5Z,8Z,11Z,14Z,17Z)/20:0/20:5(5Z,8Z,11Z,14Z,17Z)) (PMID 22753953); TG(20:5(5Z,8Z,11Z,14Z,17Z)/20:0/22:5(7Z,10Z,13Z,16Z,19Z)) (PMID 22753953); TG(20:5(5Z,8Z,11Z,14Z,17Z)/20:0/22:6(4Z,7Z,10Z,13Z,16Z,19Z)) (PMID 22753953); TG(20:5(5Z,8Z,11Z,14Z,17Z)/20:0/O-18:0) (PMID 22753953); TG(20:5(5Z,8Z,11Z,14Z,17Z)/22:0/20:5(5Z,8Z,11Z,14Z,17Z)) (PMID 22753953); TG(20:5(5Z,8Z,11Z,14Z,17Z)/22:0/22:5(7Z,10Z,13Z,16Z,19Z)) (PMID 22753953); TG(20:5(5Z,8Z,11Z,14Z,17Z)/22:0/22:6(4Z,7Z,10Z,13Z,16Z,19Z)) (PMID 22753953); TG(20:5(5Z,8Z,11Z,14Z,17Z)/22:0/O-18:0) (PMID 22753953); TG(20:5(5Z,8Z,11Z,14Z,17Z)/24:0/20:5(5Z,8Z,11Z,14Z,17Z)) (PMID 22753953); TG(20:5(5Z,8Z,11Z,14Z,17Z)/24:0/22:5(7Z,10Z,13Z,16Z,19Z)) (PMID 22753953); TG(20:5(5Z,8Z,11Z,14Z,17Z)/24:0/22:6(4Z,7Z,10Z,13Z,16Z,19Z)) (PMID 22753953); TG(20:5(5Z,8Z,11Z,14Z,17Z)/24:0/O-18:0) (PMID 22753953); TG(20:5(5Z,8Z,11Z,14Z,17Z)/14:1(9Z)/20:5(5Z,8Z,11Z,14Z,17Z)) (PMID 22753953); TG(20:5(5Z,8Z,11Z,14Z,17Z)/14:1(9Z)/22:5(7Z,10Z,13Z,16Z,19Z)) (PMID 22753953); TG(20:5(5Z,8Z,11Z,14Z,17Z)/14:1(9Z)/22:6(4Z,7Z,10Z,13Z,16Z,19Z)) (PMID 22753953); TG(20:5(5Z,8Z,11Z,14Z,17Z)/14:1(9Z)/O-18:0) (PMID 22753953); TG(20:5(5Z,8Z,11Z,14Z,17Z)/16:1(9Z)/20:5(5Z,8Z,11Z,14Z,17Z)) (PMID 22753953); TG(20:5(5Z,8Z,11Z,14Z,17Z)/16:1(9Z)/22:5(7Z,10Z,13Z,16Z,19Z)) (PMID 22753953); TG(20:5(5Z,8Z,11Z,14Z,17Z)/16:1(9Z)/22:6(4Z,7Z,10Z,13Z,16Z,19Z)) (PMID 22753953); TG(20:5(5Z,8Z,11Z,14Z,17Z)/16:1(9Z)/O-18:0) (PMID 22753953); TG(20:5(5Z,8Z,11Z,14Z,17Z)/18:1(11Z)/20:5(5Z,8Z,11Z,14Z,17Z)) (PMID 22753953); TG(20:5(5Z,8Z,11Z,14Z,17Z)/18:1(11Z)/22:5(7Z,10Z,13Z,16Z,19Z)) (PMID 22753953); TG(20:5(5Z,8Z,11Z,14Z,17Z)/18:1(11Z)/22:6(4Z,7Z,10Z,13Z,16Z,19Z)) (PMID 22753953); TG(20:5(5Z,8Z,11Z,14Z,17Z)/18:1(11Z)/O-18:0) (PMID 22753953); TG(20:5(5Z,8Z,11Z,14Z,17Z)/18:1(9Z)/O-18:0) (PMID 22753953); TG(20:5(5Z,8Z,11Z,14Z,17Z)/20:1(11Z)/20:5(5Z,8Z,11Z,14Z,17Z)) (PMID 22753953); TG(20:5(5Z,8Z,11Z,14Z,17Z)/20:1(11Z)/22:5(7Z,10Z,13Z,16Z,19Z)) (PMID 22753953); TG(20:5(5Z,8Z,11Z,14Z,17Z)/20:1(11Z)/22:6(4Z,7Z,10Z,13Z,16Z,19Z)) (PMID 22753953); TG(20:5(5Z,8Z,11Z,14Z,17Z)/20:1(11Z)/O-18:0) (PMID 22753953); TG(20:5(5Z,8Z,11Z,14Z,17Z)/20:3(5Z,8Z,11Z)/20:5(5Z,8Z,11Z,14Z,17Z)) (PMID 22753953); TG(20:5(5Z,8Z,11Z,14Z,17Z)/20:3(5Z,8Z,11Z)/22:5(7Z,10Z,13Z,16Z,19Z)) (PMID 22753953); TG(20:5(5Z,8Z,11Z,14Z,17Z)/20:3(5Z,8Z,11Z)/22:6(4Z,7Z,10Z,13Z,16Z,19Z)) (PMID 22753953); TG(20:5(5Z,8Z,11Z,14Z,17Z)/20:3(5Z,8Z,11Z)/O-18:0) (PMID 22753953); TG(20:5(5Z,8Z,11Z,14Z,17Z)/22:1(13Z)/20:5(5Z,8Z,11Z,14Z,17Z)) (PMID 22753953); TG(20:5(5Z,8Z,11Z,14Z,17Z)/22:1(13Z)/22:5(7Z,10Z,13Z,16Z,19Z)) (PMID 22753953); TG(20:5(5Z,8Z,11Z,14Z,17Z)/22:1(13Z)/22:6(4Z,7Z,10Z,13Z,16Z,19Z)) (PMID 22753953); TG(20:5(5Z,8Z,11Z,14Z,17Z)/22:1(13Z)/O-18:0) (PMID 22753953); TG(20:5(5Z,8Z,11Z,14Z,17Z)/24:1(15Z)/20:5(5Z,8Z,11Z,14Z,17Z)) (PMID 22753953); TG(20:5(5Z,8Z,11Z,14Z,17Z)/24:1(15Z)/22:5(7Z,10Z,13Z,16Z,19Z)) (PMID 22753953); TG(20:5(5Z,8Z,11Z,14Z,17Z)/24:1(15Z)/22:6(4Z,7Z,10Z,13Z,16Z,19Z)) (PMID 22753953); TG(20:5(5Z,8Z,11Z,14Z,17Z)/24:1(15Z)/O-18:0) (PMID 22753953); TG(20:5(5Z,8Z,11Z,14Z,17Z)/18:2(9Z,12Z)/O-18:0) (PMID 22753953); TG(20:5(5Z,8Z,11Z,14Z,17Z)/18:3(6Z,9Z,12Z)/20:5(5Z,8Z,11Z,14Z,17Z)) (PMID 22753953); TG(20:5(5Z,8Z,11Z,14Z,17Z)/18:3(6Z,9Z,12Z)/22:5(7Z,10Z,13Z,16Z,19Z)) (PMID 22753953); TG(20:5(5Z,8Z,11Z,14Z,17Z)/18:3(6Z,9Z,12Z)/22:6(4Z,7Z,10Z,13Z,16Z,19Z)) (PMID 22753953); TG(20:5(5Z,8Z,11Z,14Z,17Z)/18:3(6Z,9Z,12Z)/O-18:0) (PMID 22753953); TG(20:5(5Z,8Z,11Z,14Z,17Z)/20:2n6/20:5(5Z,8Z,11Z,14Z,17Z)) (PMID 22753953); TG(20:5(5Z,8Z,11Z,14Z,17Z)/20:2n6/22:5(7Z,10Z,13Z,16Z,19Z)) (PMID 22753953); TG(20:5(5Z,8Z,11Z,14Z,17Z)/20:2n6/22:6(4Z,7Z,10Z,13Z,16Z,19Z)) (PMID 22753953); TG(20:5(5Z,8Z,11Z,14Z,17Z)/20:2n6/O-18:0) (PMID 22753953); TG(20:5(5Z,8Z,11Z,14Z,17Z)/20:3n6/20:5(5Z,8Z,11Z,14Z,17Z)) (PMID 22753953); TG(20:5(5Z,8Z,11Z,14Z,17Z)/20:3n6/22:5(7Z,10Z,13Z,16Z,19Z)) (PMID 22753953); TG(20:5(5Z,8Z,11Z,14Z,17Z)/20:3n6/22:6(4Z,7Z,10Z,13Z,16Z,19Z)) (PMID 22753953); TG(20:5(5Z,8Z,11Z,14Z,17Z)/20:3n6/O-18:0) (PMID 22753953); TG(20:5(5Z,8Z,11Z,14Z,17Z)/20:4(5Z,8Z,11Z,14Z)/20:5(5Z,8Z,11Z,14Z,17Z)) (PMID 22753953); TG(20:5(5Z,8Z,11Z,14Z,17Z)/20:4(5Z,8Z,11Z,14Z)/22:5(7Z,10Z,13Z,16Z,19Z)) (PMID 22753953); TG(20:5(5Z,8Z,11Z,14Z,17Z)/20:4(5Z,8Z,11Z,14Z)/22:6(4Z,7Z,10Z,13Z,16Z,19Z)) (PMID 22753953); TG(20:5(5Z,8Z,11Z,14Z,17Z)/20:4(5Z,8Z,11Z,14Z)/O-18:0) (PMID 22753953); TG(20:5(5Z,8Z,11Z,14Z,17Z)/22:2(13Z,16Z)/20:5(5Z,8Z,11Z,14Z,17Z)) (PMID 22753953); TG(20:5(5Z,8Z,11Z,14Z,17Z)/22:2(13Z,16Z)/22:5(7Z,10Z,13Z,16Z,19Z)) (PMID 22753953); TG(20:5(5Z,8Z,11Z,14Z,17Z)/22:2(13Z,16Z)/22:6(4Z,7Z,10Z,13Z,16Z,19Z)) (PMID 22753953); TG(20:5(5Z,8Z,11Z,14Z,17Z)/22:2(13Z,16Z)/O-18:0) (PMID 22753953); TG(20:5(5Z,8Z,11Z,14Z,17Z)/22:4(7Z,10Z,13Z,16Z)/20:5(5Z,8Z,11Z,14Z,17Z)) (PMID 22753953); TG(20:5(5Z,8Z,11Z,14Z,17Z)/22:4(7Z,10Z,13Z,16Z)/22:5(7Z,10Z,13Z,16Z,19Z)) (PMID 22753953); TG(20:5(5Z,8Z,11Z,14Z,17Z)/22:4(7Z,10Z,13Z,16Z)/22:6(4Z,7Z,10Z,13Z,16Z,19Z)) (PMID 22753953); TG(20:5(5Z,8Z,11Z,14Z,17Z)/22:4(7Z,10Z,13Z,16Z)/O-18:0) (PMID 22753953); TG(20:5(5Z,8Z,11Z,14Z,17Z)/22:5(4Z,7Z,10Z,13Z,16Z)/20:5(5Z,8Z,11Z,14Z,17Z)) (PMID 22753953); TG(20:5(5Z,8Z,11Z,14Z,17Z)/22:5(4Z,7Z,10Z,13Z,16Z)/22:5(7Z,10Z,13Z,16Z,19Z)) (PMID 22753953); TG(20:5(5Z,8Z,11Z,14Z,17Z)/22:5(4Z,7Z,10Z,13Z,16Z)/22:6(4Z,7Z,10Z,13Z,16Z,19Z)) (PMID 22753953); TG(20:5(5Z,8Z,11Z,14Z,17Z)/22:5(4Z,7Z,10Z,13Z,16Z)/O-18:0) (PMID 22753953); TG(20:5(5Z,8Z,11Z,14Z,17Z)/18:3(9Z,12Z,15Z)/O-18:0) (PMID 22753953); TG(20:5(5Z,8Z,11Z,14Z,17Z)/18:4(6Z,9Z,12Z,15Z)/20:5(5Z,8Z,11Z,14Z,17Z)) (PMID 22753953); TG(20:5(5Z,8Z,11Z,14Z,17Z)/18:4(6Z,9Z,12Z,15Z)/22:5(7Z,10Z,13Z,16Z,19Z)) (PMID 22753953); TG(20:5(5Z,8Z,11Z,14Z,17Z)/18:4(6Z,9Z,12Z,15Z)/22:6(4Z,7Z,10Z,13Z,16Z,19Z)) (PMID 22753953)